1017.4 (emmamglass/PATHGENN): Starch and sucrose metabolism
Organism: Capnocytophaga gingivalis
5 reactions and 6 genes.
The model file names no subsystems; reactions are grouped by the subsystem or pathway that their identifiers have in BiGG, VMH, KEGG or MetaCyc, so a group may be only a fragment of its pathway.
Identifiers like coc:Coch_1285 are KEGG genes, often of other species, which seem to stand in for this genome's matching genes.

1. 1,4-alpha-D-Glucan:orthophosphate alpha-D-glucosyltransferase, EC 2.4.1.1
   Glucose-1-phosphate + Amylose <=> Starch + Phosphate  (cytosol)
   Genes: coc:Coch_1285

2. D-Glucoside glucohydrolase, EC 3.2.1.21
   D-Glucoside + H2O <=> D-Glucose + ROH  (cytosol)
   Genes: cgh:CGC50_07275 or boa:Bovatus_02460 or salh:HMF8227_00894

3. Cellobiose Glucohydrolase, EC 3.2.1.21
   CELB + H2O <=> 2 beta-D-Glucose  (cytosol)
   Genes: cgh:CGC50_07275 or boa:Bovatus_02460 or salh:HMF8227_00894

4. UDP glucuronic epimerase, EC 5.1.3.6
   UDPglucuronate <=> UDPgalacturonate  (cytosol)
   Genes: deo:CAY53_10930

5. Hexokinase, EC 2.7.1.1, 2.7.1.4
   FRUCTOSE + ATP <=> ADP + H+ + 6-O-phosphonato-beta-D-fructofuranose  (cytosol)
   Genes: cgh:CGC50_04340